A KEGG organism pathway
Organism: Dyella sp. M7H15-1 (Prokaryotes > Bacteria > other Gammaproteobacteria > Dyella)
Derived from the reference map by orthology, which does not show that the pathway is active here.

[Reaction sequence 1]
(1) Acetyl-[acyl-carrier protein] + Malonyl-[acyl-carrier protein] => Acetoacetyl-[acp]. Acetyl-[acyl-carrier protein] + Malonyl-[acyl-carrier protein] <=> Acetoacetyl-[acp] + CO2 + Acyl-carrier protein (R04355, EC 2.3.1.179, 2.3.1.41). Catalysed by 3-oxoacyl-[acyl-carrier-protein] synthase I: EO087_15955; 3-oxoacyl-[acyl-carrier-protein] synthase II: fabF (EO087_07690).
(2) Acetoacetyl-[acp] <=> (3R)-3-Hydroxybutanoyl-[acyl-carrier protein]. (3R)-3-Hydroxybutanoyl-[acyl-carrier protein] + NADP+ <=> Acetoacetyl-[acp] + NADPH + H+ (R04533, EC 1.1.1.100). Catalysed by 3-oxoacyl-[acyl-carrier protein] reductase: fabG (EO087_07700), EO087_08390, EO087_14975, EO087_15655.
(3) (3R)-3-Hydroxybutanoyl-[acyl-carrier protein] <=> But-2-enoyl-[acyl-carrier protein]. (3R)-3-Hydroxybutanoyl-[acyl-carrier protein] <=> But-2-enoyl-[acyl-carrier protein] + H2O (R04428, EC 4.2.1.59). Catalysed by 3-hydroxyacyl-[acyl-carrier-protein] dehydratase: fabZ (EO087_05540), EO087_10945.
(4) But-2-enoyl-[acyl-carrier protein] <=> Butyryl-[acp]. Butyryl-[acp] + NAD+ <=> But-2-enoyl-[acyl-carrier protein] + NADH + H+ (R04429, EC 1.3.1.9). Catalysed by enoyl-[acyl-carrier protein] reductase / trans-2-enoyl-CoA reductase (NAD+): EO087_02650.
(5) Butyryl-[acp] + Malonyl-[acyl-carrier protein] => 3-Oxohexanoyl-[acp]. Butyryl-[acp] + Malonyl-[acyl-carrier protein] <=> 3-Oxohexanoyl-[acp] + CO2 + Acyl-carrier protein (R04952, EC 2.3.1.179, 2.3.1.41). Catalysed by 3-oxoacyl-[acyl-carrier-protein] synthase I: EO087_15955; 3-oxoacyl-[acyl-carrier-protein] synthase II: fabF.
(6) 3-Oxohexanoyl-[acp] <=> (3R)-3-Hydroxyhexanoyl-[acyl-carrier protein]. (3R)-3-Hydroxyhexanoyl-[acyl-carrier protein] + NADP+ <=> 3-Oxohexanoyl-[acp] + NADPH + H+ (R04953, EC 1.1.1.100). Catalysed by 3-oxoacyl-[acyl-carrier protein] reductase: fabG, EO087_08390, EO087_14975, EO087_15655.
(7) (3R)-3-Hydroxyhexanoyl-[acyl-carrier protein] <=> trans-Hex-2-enoyl-[acp]. (3R)-3-Hydroxyhexanoyl-[acyl-carrier protein] <=> trans-Hex-2-enoyl-[acp] + H2O (R04954, EC 4.2.1.59). Catalysed by 3-hydroxyacyl-[acyl-carrier-protein] dehydratase: fabZ, EO087_10945.
(8) trans-Hex-2-enoyl-[acp] <=> Hexanoyl-[acp]. Hexanoyl-[acp] + NAD+ <=> trans-Hex-2-enoyl-[acp] + NADH + H+ (R04955, EC 1.3.1.9). Catalysed by enoyl-[acyl-carrier protein] reductase / trans-2-enoyl-CoA reductase (NAD+): EO087_02650.
(9) Hexanoyl-[acp] + Malonyl-[acyl-carrier protein] => 3-Oxooctanoyl-[acp]. Hexanoyl-[acp] + Malonyl-[acyl-carrier protein] <=> 3-Oxooctanoyl-[acp] + CO2 + Acyl-carrier protein (R04957, EC 2.3.1.179, 2.3.1.41). Catalysed by 3-oxoacyl-[acyl-carrier-protein] synthase I: EO087_15955; 3-oxoacyl-[acyl-carrier-protein] synthase II: fabF.
(10) 3-Oxooctanoyl-[acp] <=> (3R)-3-Hydroxyoctanoyl-[acyl-carrier protein]. (3R)-3-Hydroxyoctanoyl-[acyl-carrier protein] + NADP+ <=> 3-Oxooctanoyl-[acp] + NADPH + H+ (R04536, EC 1.1.1.100). Catalysed by 3-oxoacyl-[acyl-carrier protein] reductase: fabG, EO087_08390, EO087_14975, EO087_15655.
(11) (3R)-3-Hydroxyoctanoyl-[acyl-carrier protein] <=> trans-Oct-2-enoyl-[acp]. (3R)-3-Hydroxyoctanoyl-[acyl-carrier protein] <=> trans-Oct-2-enoyl-[acp] + H2O (R04537, EC 4.2.1.59). Catalysed by 3-hydroxyacyl-[acyl-carrier-protein] dehydratase: fabZ, EO087_10945.
(12) trans-Oct-2-enoyl-[acp] <=> Octanoyl-[acp]. Octanoyl-[acp] + NAD+ <=> trans-Oct-2-enoyl-[acp] + NADH + H+ (R04958, EC 1.3.1.9). Catalysed by enoyl-[acyl-carrier protein] reductase / trans-2-enoyl-CoA reductase (NAD+): EO087_02650.
(13) Octanoyl-[acp] + Malonyl-[acyl-carrier protein] => 3-Oxodecanoyl-[acp]. Octanoyl-[acp] + Malonyl-[acyl-carrier protein] <=> 3-Oxodecanoyl-[acp] + CO2 + Acyl-carrier protein (R04960, EC 2.3.1.179, 2.3.1.41). Catalysed by 3-oxoacyl-[acyl-carrier-protein] synthase I: EO087_15955; 3-oxoacyl-[acyl-carrier-protein] synthase II: fabF.
(14) 3-Oxodecanoyl-[acp] <=> (3R)-3-Hydroxydecanoyl-[acyl-carrier protein]. (3R)-3-Hydroxydecanoyl-[acyl-carrier protein] + NADP+ <=> 3-Oxodecanoyl-[acp] + NADPH (R04534, EC 1.1.1.100). Catalysed by 3-oxoacyl-[acyl-carrier protein] reductase: fabG, EO087_08390, EO087_14975, EO087_15655.
(15) (3R)-3-Hydroxydecanoyl-[acyl-carrier protein] <=> trans-Dec-2-enoyl-[acp]. (3R)-3-Hydroxydecanoyl-[acyl-carrier protein] <=> trans-Dec-2-enoyl-[acp] + H2O (R04535, EC 4.2.1.59). Catalysed by 3-hydroxyacyl-[acyl-carrier-protein] dehydratase: fabZ, EO087_10945.
(16) trans-Dec-2-enoyl-[acp] <=> Decanoyl-[acp]. Decanoyl-[acp] + NAD+ <=> trans-Dec-2-enoyl-[acp] + NADH + H+ (R04961, EC 1.3.1.9). Catalysed by enoyl-[acyl-carrier protein] reductase / trans-2-enoyl-CoA reductase (NAD+): EO087_02650.
(17) Decanoyl-[acp] + Malonyl-[acyl-carrier protein] => 3-Oxododecanoyl-[acp]. Decanoyl-[acp] + Malonyl-[acyl-carrier protein] <=> 3-Oxododecanoyl-[acp] + CO2 + Acyl-carrier protein (R04963, EC 2.3.1.179, 2.3.1.41). Catalysed by 3-oxoacyl-[acyl-carrier-protein] synthase I: EO087_15955; 3-oxoacyl-[acyl-carrier-protein] synthase II: fabF.
(18) 3-Oxododecanoyl-[acp] <=> (3R)-3-Hydroxydodecanoyl-[acyl-carrier protein]. (3R)-3-Hydroxydodecanoyl-[acyl-carrier protein] + NADP+ <=> 3-Oxododecanoyl-[acp] + NADPH + H+ (R04964, EC 1.1.1.100). Catalysed by 3-oxoacyl-[acyl-carrier protein] reductase: fabG, EO087_08390, EO087_14975, EO087_15655.
(19) (3R)-3-Hydroxydodecanoyl-[acyl-carrier protein] <=> trans-Dodec-2-enoyl-[acp]. (3R)-3-Hydroxydodecanoyl-[acyl-carrier protein] <=> trans-Dodec-2-enoyl-[acp] + H2O (R04965, EC 4.2.1.59). Catalysed by 3-hydroxyacyl-[acyl-carrier-protein] dehydratase: fabZ, EO087_10945.
(20) trans-Dodec-2-enoyl-[acp] <=> Dodecanoyl-[acyl-carrier protein]. Dodecanoyl-[acyl-carrier protein] + NAD+ <=> trans-Dodec-2-enoyl-[acp] + NADH + H+ (R04724, EC 1.3.1.9). Catalysed by enoyl-[acyl-carrier protein] reductase / trans-2-enoyl-CoA reductase (NAD+): EO087_02650.
(21) Dodecanoyl-[acyl-carrier protein] + Malonyl-[acyl-carrier protein] => 3-Oxotetradecanoyl-[acp]. Dodecanoyl-[acyl-carrier protein] + Malonyl-[acyl-carrier protein] <=> 3-Oxotetradecanoyl-[acp] + CO2 + Acyl-carrier protein (R04726, EC 2.3.1.179, 2.3.1.41). Catalysed by 3-oxoacyl-[acyl-carrier-protein] synthase I: EO087_15955; 3-oxoacyl-[acyl-carrier-protein] synthase II: fabF.
(22) 3-Oxotetradecanoyl-[acp] <=> (3R)-3-Hydroxytetradecanoyl-[acyl-carrier protein]. (3R)-3-Hydroxytetradecanoyl-[acyl-carrier protein] + NADP+ <=> 3-Oxotetradecanoyl-[acp] + NADPH + H+ (R04566, EC 1.1.1.100). Catalysed by 3-oxoacyl-[acyl-carrier protein] reductase: fabG, EO087_08390, EO087_14975, EO087_15655.
(23) (3R)-3-Hydroxytetradecanoyl-[acyl-carrier protein] <=> trans-Tetradec-2-enoyl-[acp]. (3R)-3-Hydroxytetradecanoyl-[acyl-carrier protein] <=> trans-Tetradec-2-enoyl-[acp] + H2O (R04568, EC 4.2.1.59). Catalysed by 3-hydroxyacyl-[acyl-carrier-protein] dehydratase: fabZ, EO087_10945.
(24) trans-Tetradec-2-enoyl-[acp] <=> Tetradecanoyl-[acp]. Tetradecanoyl-[acp] + NAD+ <=> trans-Tetradec-2-enoyl-[acp] + NADH + H+ (R04966, EC 1.3.1.9). Catalysed by enoyl-[acyl-carrier protein] reductase / trans-2-enoyl-CoA reductase (NAD+): EO087_02650.
(25) Tetradecanoyl-[acp] + Malonyl-[acyl-carrier protein] => 3-Oxohexadecanoyl-[acp]. Tetradecanoyl-[acp] + Malonyl-[acyl-carrier protein] <=> 3-Oxohexadecanoyl-[acp] + CO2 + Acyl-carrier protein (R04968, EC 2.3.1.179, 2.3.1.41). Catalysed by 3-oxoacyl-[acyl-carrier-protein] synthase I: EO087_15955; 3-oxoacyl-[acyl-carrier-protein] synthase II: fabF.
(26) 3-Oxohexadecanoyl-[acp] <=> (3R)-3-Hydroxypalmitoyl-[acyl-carrier protein]. (3R)-3-Hydroxypalmitoyl-[acyl-carrier protein] + NADP+ <=> 3-Oxohexadecanoyl-[acp] + NADPH + H+ (R04543, EC 1.1.1.100). Catalysed by 3-oxoacyl-[acyl-carrier protein] reductase: fabG, EO087_08390, EO087_14975, EO087_15655.
(27) (3R)-3-Hydroxypalmitoyl-[acyl-carrier protein] <=> trans-Hexadec-2-enoyl-[acp]. (3R)-3-Hydroxypalmitoyl-[acyl-carrier protein] <=> trans-Hexadec-2-enoyl-[acp] + H2O (R04544, EC 4.2.1.59). Catalysed by 3-hydroxyacyl-[acyl-carrier-protein] dehydratase: fabZ, EO087_10945.
(28) trans-Hexadec-2-enoyl-[acp] <=> Hexadecanoyl-[acp]. Hexadecanoyl-[acp] + NAD+ <=> trans-Hexadec-2-enoyl-[acp] + NADH + H+ (R04969, EC 1.3.1.9). Catalysed by enoyl-[acyl-carrier protein] reductase / trans-2-enoyl-CoA reductase (NAD+): EO087_02650.

[Reaction sequence 2 (genes listed for only part of it)]
(1) Acetyl-CoA <=> Malonyl-CoA. ATP + Acetyl-CoA + HCO3- <=> ADP + Orthophosphate + Malonyl-CoA (R00742, EC 6.4.1.2). Catalysed by acetyl-CoA carboxylase, biotin carboxylase subunit: accC (EO087_09410); acetyl-CoA carboxylase carboxyl transferase subunit alpha: EO087_05655; acetyl-CoA carboxylase carboxyl transferase subunit beta: EO087_05230; acetyl-CoA carboxylase biotin carboxyl carrier protein: EO087_09400.
(2) Malonyl-CoA => Malonyl-[acyl-carrier protein]. Malonyl-CoA + Acyl-carrier protein <=> CoA + Malonyl-[acyl-carrier protein] (R01626, EC 2.3.1.39). Catalysed by [acyl-carrier-protein] S-malonyltransferase: fabD (EO087_07705).
(3) From the substrate of step 1: Acetyl-CoA => Acetyl-[acyl-carrier protein]. Reaction R01624. No gene is listed for this step.
(4) Acetyl-[acyl-carrier protein] + Malonyl-[acyl-carrier protein] => Acetoacetyl-[acp]. Reaction R04355 (EO087_15955, fabF), as in step 1 of reaction sequence 1.
* Alternative to steps 3-4: Acetyl-CoA + Malonyl-[acyl-carrier protein] => Acetoacetyl-[acp]. Acetyl-CoA + Malonyl-[acyl-carrier protein] <=> Acetoacetyl-[acp] + CoA + CO2 (R10707, EC 2.3.1.180). Catalysed by 3-oxoacyl-[acyl-carrier-protein] synthase III: EO087_07720.

[Further reactions]
* Hexadecanoic acid => Palmitoyl-CoA. ATP + Hexadecanoic acid + CoA <=> AMP + Palmitoyl-CoA + Diphosphate (R01280, EC 6.2.1.3). Catalysed by long-chain-fatty-acid---CoA ligase: EO087_06035.
* Acyl-[acyl-carrier protein] + Malonyl-[acyl-carrier protein] => 3-Oxoacyl-[acyl-carrier protein]. Acyl-[acyl-carrier protein] + Malonyl-[acyl-carrier protein] <=> 3-Oxoacyl-[acyl-carrier protein] + CO2 + Acyl-carrier protein (R02768, EC 2.3.1.179, 2.3.1.41). Catalysed by 3-oxoacyl-[acyl-carrier-protein] synthase I: EO087_15955; 3-oxoacyl-[acyl-carrier-protein] synthase II: fabF.
* 3-Oxoacyl-[acyl-carrier protein] <=> (3R)-3-Hydroxyacyl-[acyl-carrier protein]. (3R)-3-Hydroxyacyl-[acyl-carrier protein] + NADP+ <=> 3-Oxoacyl-[acyl-carrier protein] + NADPH + H+ (R02767, EC 1.1.1.100). Catalysed by 3-oxoacyl-[acyl-carrier protein] reductase: fabG, EO087_08390, EO087_14975, EO087_15655.
* (3R)-3-Hydroxyacyl-[acyl-carrier protein] <=> trans-2,3-Dehydroacyl-[acyl-carrier protein]. (3R)-3-Hydroxyacyl-[acyl-carrier protein] <=> trans-2,3-Dehydroacyl-[acyl-carrier protein] + H2O (R10208, EC 4.2.1.59). Catalysed by 3-hydroxyacyl-[acyl-carrier-protein] dehydratase: fabZ, EO087_10945.
* trans-2,3-Dehydroacyl-[acyl-carrier protein] <=> Acyl-[acyl-carrier protein]. Acyl-[acyl-carrier protein] + NAD+ <=> trans-2,3-Dehydroacyl-[acyl-carrier protein] + NADH + H+ (R01403, EC 1.3.1.9). Catalysed by enoyl-[acyl-carrier protein] reductase / trans-2-enoyl-CoA reductase (NAD+): EO087_02650.
* Hexadecanoyl-[acp] + Malonyl-[acyl-carrier protein] => 3-Oxostearoyl-[acp]. Hexadecanoyl-[acp] + Malonyl-[acyl-carrier protein] <=> 3-Oxostearoyl-[acp] + Acyl-carrier protein + CO2 (R07762, EC 2.3.1.179, 2.3.1.41). Catalysed by 3-oxoacyl-[acyl-carrier-protein] synthase I: EO087_15955; 3-oxoacyl-[acyl-carrier-protein] synthase II: fabF.
* 3-Oxostearoyl-[acp] <=> (3R)-3-Hydroxyoctadecanoyl-[acyl-carrier protein]. 3-Oxostearoyl-[acp] + NADPH + H+ <=> (3R)-3-Hydroxyoctadecanoyl-[acyl-carrier protein] + NADP+ (R07763, EC 1.1.1.100). Catalysed by 3-oxoacyl-[acyl-carrier protein] reductase: fabG, EO087_08390, EO087_14975, EO087_15655.
* (3R)-3-Hydroxyoctadecanoyl-[acyl-carrier protein] <=> (2E)-Octadecenoyl-[acp]. (3R)-3-Hydroxyoctadecanoyl-[acyl-carrier protein] <=> (2E)-Octadecenoyl-[acp] + H2O (R07764, EC 2.3.1.-, 4.2.1.-). Catalysed by 3-hydroxyacyl-[acyl-carrier-protein] dehydratase: fabZ, EO087_10945.
* Long-chain fatty acid => Long-chain acyl-CoA. ATP + Long-chain fatty acid + CoA <=> AMP + Diphosphate + Long-chain acyl-CoA (R00390, EC 6.2.1.3). Catalysed by long-chain-fatty-acid---CoA ligase: EO087_06035.

[Other genes on the map]
* EO087_05425: acyl carrier protein [K02078]
* EO087_07695: acyl carrier protein [K02078]
* EO087_10950: acyl carrier protein [K02078]

Name of this pathway: Fatty acid biosynthesis - Dyella sp. M7H15-1
KEGG pathway dye00061
Class: Metabolism > Lipid metabolism

[Modules complete in this genome]
* beta-Oxidation, acyl-CoA synthesis (M00086)
* Fatty acid biosynthesis, initiation (M00082)
* Fatty acid biosynthesis, elongation (M00083)
